ATP-driven transport in Pantoea dispersa
Subsystem of Pantoea.dispersa_12_model (LanCong07/maize), a genome-scale metabolic model of Pantoea dispersa. It holds 4 reactions.
The model file names no subsystems; reactions are grouped by the subsystem or pathway that their identifiers have in BiGG, VMH, KEGG or MetaCyc, so a group may be only a fragment of its pathway.

1. L-asparagine transport via ABC system (ASNabc)
   L-Asparagine [extracellular space] + ATP [cytosol] + H2O [cytosol] => ADP [cytosol] + L-Asparagine [cytosol] + H+ [cytosol] + Phosphate [cytosol]
   MetaNetX MNXR96065

2. PHEabc
   ATP [cytosol] + H2O [cytosol] + L-Phenylalanine [extracellular space] => ADP [cytosol] + H+ [cytosol] + L-Phenylalanine [cytosol] + Phosphate [cytosol]

3. TRPabc
   ATP [cytosol] + H2O [cytosol] + L-Tryptophan [extracellular space] => ADP [cytosol] + H+ [cytosol] + Phosphate [cytosol] + L-Tryptophan [cytosol]

4. TYRabc
   ATP [cytosol] + H2O [cytosol] + L-Tyrosine [extracellular space] => ADP [cytosol] + H+ [cytosol] + Phosphate [cytosol] + L-Tyrosine [cytosol]